De Novo Triacylglycerol Biosynthesis TG(14:1(9Z)/16:0/18:3(9Z,12Z,15Z)) (SMP0073149, PW074165)

Organism: Bos taurus
Category: Metabolic

Reactions and transport
1. NADH + Dihydroxyacetone phosphate + Hydrogen Ion => NAD + Glycerol 3-phosphate; catalysed by Glycerol-3-phosphate dehydrogenase [NAD(+)], cytoplasmic (GPD1)
2. Myristoleoyl-CoA + Glycerol 3-phosphate => Coenzyme A + LPA(14:1(9Z)/0:0); catalysed by Dihydroxyacetone phosphate acyltransferase (GNPAT)
3. Transport: LPA(14:1(9Z)/0:0) [Mitochondrial Outer Membrane] => LPA(14:1(9Z)/0:0) [Endoplasmic Reticulum Membrane]
4. Palmityl-CoA + LPA(14:1(9Z)/0:0) => Coenzyme A + PA(14:1(9Z)/16:0); catalysed by 1-acyl-sn-glycerol-3-phosphate acyltransferase alpha (AGPAT1)
5. Water + PA(14:1(9Z)/16:0) => Phosphate + DG(14:1(9Z)/16:0/0:0); catalysed by Lipin 1 (LPIN1)
6. alpha-Linolenoyl-CoA + DG(14:1(9Z)/16:0/0:0) => Coenzyme A + TG(14:1(9Z)/16:0/18:3(9Z,12Z,15Z)); catalysed by Diacylglycerol O-acyltransferase 1 (DGAT1)

Linked pathways
Glycolysis via Dihydroxyacetone phosphate

Proteins
Glycerol-3-phosphate dehydrogenase [NAD(+)], cytoplasmic (GPD1, Q5EA88); Dihydroxyacetone phosphate acyltransferase (GNPAT, A4IF87); Lipin 1 (LPIN1, E1BPE8); Diacylglycerol O-acyltransferase 1 (DGAT1, Q8MK44); 1-acyl-sn-glycerol-3-phosphate acyltransferase alpha (AGPAT1, Q95JH2)

Metabolites
Coenzyme A; DG(14:1(9Z)/16:0/0:0); Dihydroxyacetone phosphate; Glycerol 3-phosphate; Hydrogen Ion; LPA(14:1(9Z)/0:0); Myristoleoyl-CoA; NAD; NADH; PA(14:1(9Z)/16:0); Palmityl-CoA; Phosphate; TG(14:1(9Z)/16:0/18:3(9Z,12Z,15Z)); Water; alpha-Linolenoyl-CoA

Description
A triglyceride (TG, triacylglycerol, TAG, or triacylglyceride) is an ester derived from glycerol and three fatty acids. Triglycerides are the main constituents of body fat in humans and other animals, as well as vegetable fat. They are also present in the blood to enable the bidirectional transference of adipose fat and blood glucose from the liver, and are a major component of human skin oils (Wikipedia). De novo biosynthesis of triglycerides is also known as the phosphatidic acid pathway, and it is mainly associated with the liver and adipose tissue. All membrane-localized enzymes are coloured dark green in the image. First, dihydroxyacetone phosphate (or glycerone phosphate) from glycolysis is used by the cytosolic enzyme glycerol-3-phosphate dehydrogenase [NAD(+)] to synthesize sn-glycerol 3-phosphate. Second, the mitochondrial outer membrane enzyme glycerol-3-phosphate acyltransferase esterifies an acyl-group to the sn-1 position of sn-glycerol 3-phosphate to form 1-acyl-sn-glycerol 3-phosphate (lysophosphatidic acid or LPA). The next three steps are localized to the endoplasmic reticulum membrane. The enzyme 1-acyl-sn-glycerol-3-phosphate acyltransferase converts LPA into phosphatidic acid (1,2-diacyl-sn-glycerol 3-phosphate) by esterifying an acyl-group to the sn-2 position of the glycerol backbone. Next, magnesium-dependent phosphatidate phosphatase catalyzes the conversion of phosphatidic acid into diacylglycerol. Last, the enzyme diacylglycerol O-acyltransferase synthesizes triacylglycerol from diacylglycerol and a fatty acyl-CoA.